One subsystem of 626937.26 (emmamglass/ProbioticsAndWomensHealth), a genome-scale metabolic model of Christensenella minuta: 14 reactions and 57 genes.
The model file names no subsystems; reactions are grouped by the subsystem or pathway that their identifiers have in BiGG, VMH, KEGG or MetaCyc, so a group may be only a fragment of its pathway.
Gene identifiers with a prefix, such as cmiu:B1H56_09465, appear to be sequence matches in KEGG and can belong to other species.

1. Atp:L-Xylulose 1-Phosphotransferase, EC 2.7.1.5
   L-Lyxulose + ATP <=> L-Xylulose 1-phosphate + ADP + H+  (cytosol)
   Genes: cmiu:B1H56_09465 or tes:BW730_11260 or cmiu:B1H56_11985 or cmiu:B1H56_07415 or cmiu:B1H56_07200 or cmiu:B1H56_03115

2. D-xylose aldose-ketose-isomerase, EC 5.3.1.5
   alpha-D-Xylose <=> D-Lyxulose  (cytosol)
   Genes: cmiu:B1H56_02645 or cmiu:B1H56_11735 or cmiu:B1H56_00455

3. D-Lyxose aldose-ketose-isomerase, EC 5.3.1.15
   D-Lyxulose <=> alpha-D-Lyxose  (cytosol)
   Genes: cmiu:B1H56_06340

4. 2,3-cis-polyol(DPN) dehydrogenase (C3-5), EC 1.1.1.9
   Xylitol + NAD <=> NADH + H+ + D-Lyxulose  (cytosol)
   Genes: cmiu:B1H56_03040 or cmiu:B1H56_07575 or bacq:DOE78_11660 or ypa:YPA_1997 or cmiu:B1H56_01535 or cmiu:B1H56_08580 or bpip:BPP43_00550 or cmiu:B1H56_09270 or cmiu:B1H56_11710 or cmiu:B1H56_09275 or pnp:IJ22_29430

5. Xylulokinase, EC 2.7.1.17
   ATP + D-Lyxulose <=> ADP + H+ + D-Xylulose5-phosphate  (cytosol)
   Genes: cmiu:B1H56_03100 or cmiu:B1H56_03025 or cmiu:B1H56_07915 or cmiu:B1H56_09970 or cmiu:B1H56_10340 or cmiu:B1H56_13420 or cmiu:B1H56_11720 or lcz:LCAZH_0190 or cmiu:B1H56_14105 or cmiu:B1H56_02055 or cmiu:B1H56_02105 or cmiu:B1H56_09805 or cmiu:B1H56_05545

6. L-ribulose-5-phosphate 4-epimerase, EC 5.1.3.4
   L-ribulose-5-phosphate <=> D-Xylulose5-phosphate  (cytosol)
   Genes: cmiu:B1H56_11435 or cmiu:B1H56_01870 or cmiu:B1H56_07695

7. GALU, EC 2.7.7.9
   UTP + Glucose-1-phosphate <=> PPi + UDP-glucose  (cytosol)
   Genes: cmiu:B1H56_04750

8. ATP:D-ribulose 5-phosphotransferase, EC 2.7.1.16
   alpha-D-Ribulose + ATP <=> ADP + H+ + D-Ribulose5-phosphate  (cytosol)
   Genes: cmiu:B1H56_01710 or cmiu:B1H56_01865 or cmiu:B1H56_11450

9. L-Arabinose aldose-ketose-isomerase, EC 5.3.1.4
   alpha-L-Arabinose <=> L-Ribulose  (cytosol)
   Genes: cmiu:B1H56_05550 or cmiu:B1H56_07180 or cmiu:B1H56_14110

10. ATP:L-ribulose 5-phosphotransferase, EC 2.7.1.16
   L-Ribulose + ATP <=> L-ribulose-5-phosphate + ADP + H+  (cytosol)
   Genes: cmiu:B1H56_01710 or cmiu:B1H56_01865 or cmiu:B1H56_11450

11. Ribulose Phosphate 3 Epimerase, EC 5.-.-.-, 5.1.3.1, 5.1.3.22
   L-ribulose-5-phosphate <=> L-Xylulose 5-phosphate  (cytosol)
   Genes: ruk:A4V00_04130 or fpla:A4U99_00685 or dai:Desaci_0195 or kit:CFP65_5711 or sgp:SpiGrapes_1548 or cmiu:B1H56_03705

12. 2-Dehydro-3-deoxy-D-gluconate:NAD+ 5-oxidoreductase, EC 1.1.1.125, 1.1.1.127
   NAD + 2-keto-3-deoxygluconate <=> 2,5-Diketo-3-deoxy-D-gluconate + NADH + H+  (cytosol)
   Genes: msm:MSMEG_4117 or pls:VT03_06305 or cmiu:B1H56_13365 or cmiu:B1H56_00295

13. 2,5-dioxopentanoate:NADP+ 5-oxidoreductase, EC 1.2.1.26, 1.2.1.3
   2,5-Dioxopentanoate + H2O + NADP <=> NADPH + 2-Oxoglutarate + 2 H+  (cytosol)
   Genes: cmiu:B1H56_02515 or cmiu:B1H56_02180

14. D-xylose:NADP+ 1-oxidoreductase, EC 1.1.1.179
   beta-D-Xylose + NADP <=> D-Xylonolactone + NADPH + H+  (cytosol)
   Genes: pta:HPL003_12505

Genes: cmiu:B1H56_06340, cmiu:B1H56_09465, tes:BW730_11260, cmiu:B1H56_11985, cmiu:B1H56_07415, cmiu:B1H56_07200, cmiu:B1H56_03115, cmiu:B1H56_02645, cmiu:B1H56_11735, cmiu:B1H56_00455, cmiu:B1H56_03040, cmiu:B1H56_07575, bacq:DOE78_11660, ypa:YPA_1997, cmiu:B1H56_01535, cmiu:B1H56_08580, bpip:BPP43_00550, cmiu:B1H56_09270, cmiu:B1H56_11710, cmiu:B1H56_09275, pnp:IJ22_29430, ruk:A4V00_04130, fpla:A4U99_00685, dai:Desaci_0195, kit:CFP65_5711, sgp:SpiGrapes_1548, cmiu:B1H56_03705, cmiu:B1H56_11435, cmiu:B1H56_01870, cmiu:B1H56_07695, cmiu:B1H56_03100, cmiu:B1H56_03025, cmiu:B1H56_07915, cmiu:B1H56_09970, cmiu:B1H56_10340, cmiu:B1H56_13420, cmiu:B1H56_11720, lcz:LCAZH_0190, cmiu:B1H56_14105, cmiu:B1H56_02055, cmiu:B1H56_02105, cmiu:B1H56_09805, cmiu:B1H56_05545, cmiu:B1H56_04750, cmiu:B1H56_01710, cmiu:B1H56_01865, cmiu:B1H56_11450, cmiu:B1H56_05550, cmiu:B1H56_07180, cmiu:B1H56_14110, msm:MSMEG_4117, pls:VT03_06305, cmiu:B1H56_13365, cmiu:B1H56_00295, cmiu:B1H56_02515, cmiu:B1H56_02180, pta:HPL003_12505

Subsystem: Pentose and glucuronate interconversions